Pathway: Metabolic pathways - Marisediminicola antarctica (part 6 of 6)
KEGG pathway mant01100
Organism: Marisediminicola antarctica (Prokaryotes > Bacteria > Actinomycetota > Marisediminicola)
Genes are placed on KEGG's reference pathway by orthology. The organism may not use every step.

[Further reactions]
S-(Hydroxymethyl)glutathione <=> S-Formylglutathione. S-(Hydroxymethyl)glutathione + NAD+ <=> S-Formylglutathione + NADH + H+ (R06983, EC 1.1.1.284). Catalysed by S-(hydroxymethyl)glutathione dehydrogenase / alcohol dehydrogenase: BHD05_11015.
5,6,7,8-Tetrahydromethanopterin + Formaldehyde <=> 5,10-Methylenetetrahydromethanopterin. 5,6,7,8-Tetrahydromethanopterin + Formaldehyde <=> 5,10-Methylenetetrahydromethanopterin + H2O (R08058, EC 4.2.1.147). Catalysed by 5,6,7,8-tetrahydromethanopterin hydro-lyase: BHD05_05170.
Molybdoenzyme molybdenum cofactor <=> Cytidylyl molybdenum cofactor. Molybdoenzyme molybdenum cofactor + CTP <=> Cytidylyl molybdenum cofactor + Diphosphate (R11582, EC 2.7.7.76). Catalysed by molybdenum cofactor cytidylyltransferase: BHD05_10210.
Propanoate <=> Propanoyl-CoA. ATP + Propanoate + CoA <=> AMP + Diphosphate + Propanoyl-CoA (R00925, EC 6.2.1.1, 6.2.1.17). Catalysed by acetyl-CoA synthetase: BHD05_00405, BHD05_11875; propionyl-CoA synthetase: prpE (BHD05_05985).
Propanoate <=> Propanoyl phosphate. ATP + Propanoate <=> ADP + Propanoyl phosphate (R01353, EC 2.7.2.1). Catalysed by acetate kinase: BHD05_00495.
D-Tagatose 6-phosphate <=> D-Tagatose 1,6-bisphosphate. D-Tagatose 6-phosphate + ATP <=> D-Tagatose 1,6-bisphosphate + ADP (R03236, EC 2.7.1.11). Catalysed by 6-phosphofructokinase 2: BHD05_11940; ATP-dependent phosphofructokinase / diphosphate-dependent phosphofructokinase: BHD05_01555.
D-Tagatose 6-phosphate <=> D-Tagatose 1,6-bisphosphate. CTP + D-Tagatose 6-phosphate <=> CDP + D-Tagatose 1,6-bisphosphate (R03237, EC 2.7.1.11). Catalysed by 6-phosphofructokinase 2: BHD05_11940.
D-Tagatose 6-phosphate <=> D-Tagatose 1,6-bisphosphate. UTP + D-Tagatose 6-phosphate <=> UDP + D-Tagatose 1,6-bisphosphate (R03238, EC 2.7.1.11). Catalysed by 6-phosphofructokinase 2: BHD05_11940.
D-Tagatose 6-phosphate <=> D-Tagatose 1,6-bisphosphate. ITP + D-Tagatose 6-phosphate <=> IDP + D-Tagatose 1,6-bisphosphate (R03239, EC 2.7.1.11). Catalysed by 6-phosphofructokinase 2: BHD05_11940.
myo-Inositol 4-phosphate <=> myo-Inositol. myo-Inositol 4-phosphate + H2O <=> myo-Inositol + Orthophosphate (R01186, EC 3.1.3.25). Catalysed by myo-inositol-1(or 4)-monophosphatase: BHD05_00810.
Glycerone <=> Glycerone phosphate. Phosphoenolpyruvate + Glycerone <=> Pyruvate + Glycerone phosphate (R01012, EC 2.7.1.121). Catalysed by phosphoenolpyruvate---glycerone phosphotransferase subunit DhaK: BHD05_11430, BHD05_12085; phosphoenolpyruvate---glycerone phosphotransferase subunit DhaL: BHD05_11425, BHD05_12080; phosphoenolpyruvate---glycerone phosphotransferase subunit DhaM: BHD05_11420.
4-Aminobutyraldehyde <=> 4-Aminobutanoate. 4-Aminobutyraldehyde + NADP+ + H2O <=> 4-Aminobutanoate + NADPH + H+ (R01986, EC 1.2.1.3). Catalysed by aldehyde dehydrogenase (NAD+): BHD05_01710, BHD05_13690.
4-Aminobutyraldehyde <=> 4-Aminobutanoate. 4-Aminobutyraldehyde + NAD+ + H2O <=> 4-Aminobutanoate + NADH + H+ (R02549, EC 1.2.1.3). Catalysed by aldehyde dehydrogenase (NAD+): BHD05_01710, BHD05_13690.
Putrescine <=> N-Acetylputrescine. Acetyl-CoA + Putrescine <=> CoA + N-Acetylputrescine (R01154, EC 2.3.1.57). Catalysed by diamine N-acetyltransferase: BHD05_05080.
3,4-Dihydroxymandelaldehyde <=> 3,4-Dihydroxyphenylethyleneglycol. 3,4-Dihydroxyphenylethyleneglycol + NAD+ <=> 3,4-Dihydroxymandelaldehyde + NADH + H+ (R04880, EC 1.1.1.1). Catalysed by S-(hydroxymethyl)glutathione dehydrogenase / alcohol dehydrogenase: BHD05_11015.
L-Glutamate 5-semialdehyde <=> L-Glutamate. L-Glutamate 5-semialdehyde + NAD+ + H2O <=> L-Glutamate + NADH + H+ (R00245, EC 1.2.1.88). Catalysed by RHH-type transcriptional regulator, proline utilization regulon repressor / proline dehydrogenase / delta 1-pyrroline-5-carboxylate dehydrogenase: BHD05_01480.
D-Galactose <=> D-Tagatose (R13545, EC 5.3.1.4). Catalysed by L-arabinose isomerase: BHD05_00585, BHD05_01235.
UDP-L-arabinose <=> UDP-L-arabinofuranose (R09009, EC 5.4.99.9). Catalysed by UDP-galactopyranose mutase: BHD05_15505.
Raffinose <=> Sucrose. Raffinose + H2O <=> D-Galactose + Sucrose (R01103, EC 3.2.1.22). Catalysed by alpha-galactosidase: BHD05_10865.
Raffinose <=> Melibiose. Raffinose + H2O <=> Melibiose + D-Fructose (R02410, EC 3.2.1.26). Catalysed by beta-fructofuranosidase: BHD05_02540.
Melibiose <=> D-Glucose. Melibiose + H2O <=> D-Galactose + D-Glucose (R01101, EC 3.2.1.22). Catalysed by alpha-galactosidase: BHD05_10865.
Stachyose <=> D-Gal alpha 1->6D-Gal alpha 1->6D-Glucose. Stachyose + H2O <=> D-Gal alpha 1->6D-Gal alpha 1->6D-Glucose + D-Fructose (R03635, EC 3.2.1.26). Catalysed by beta-fructofuranosidase: BHD05_02540.
D-Gal alpha 1->6D-Gal alpha 1->6D-Glucose <=> D-Galactose. D-Gal alpha 1->6D-Gal alpha 1->6D-Glucose + H2O <=> D-Galactose + Melibiose (R05549, EC 3.2.1.22). Catalysed by alpha-galactosidase: BHD05_10865.
Raffinose <=> Stachyose. Stachyose + H2O <=> Raffinose + D-Galactose (R03634, EC 3.2.1.22). Catalysed by alpha-galactosidase: BHD05_10865.
sn-Glycerol 3-phosphate <=> Glycerol. sn-Glycerol 3-phosphate + H2O <=> Glycerol + Orthophosphate (R00841, EC 3.1.3.21). Catalysed by glycerol-1-phosphatase: BHD05_14625.
sn-Glycerol 3-phosphate <=> Glycerone phosphate. sn-Glycerol 3-phosphate + NAD+ <=> Glycerone phosphate + NADH + H+ (R00842, EC 1.1.1.94). Catalysed by glycerol-3-phosphate dehydrogenase (NAD(P)+): BHD05_14765.
sn-Glycerol 3-phosphate <=> Glycerone phosphate. sn-Glycerol 3-phosphate + NADP+ <=> Glycerone phosphate + NADPH + H+ (R00844, EC 1.1.1.94). Catalysed by glycerol-3-phosphate dehydrogenase (NAD(P)+): BHD05_14765.
sn-Glycerol 3-phosphate <=> Glycerol. ATP + Glycerol <=> ADP + sn-Glycerol 3-phosphate (R00847, EC 2.7.1.30). Catalysed by glycerol kinase: BHD05_00250, BHD05_11440.
sn-Glycerol 3-phosphate <=> Glycerone phosphate. sn-Glycerol 3-phosphate + FAD <=> Glycerone phosphate + FADH2 (R00848, EC 1.1.5.3). Catalysed by glycerol-3-phosphate dehydrogenase: BHD05_04940, BHD05_05835.
1,2-Diacyl-sn-glycerol <=> Phosphatidate. ATP + 1,2-Diacyl-sn-glycerol <=> ADP + Phosphatidate (R02240, EC 2.7.1.107). Catalysed by diacylglycerol kinase (ATP): BHD05_14810.
Taurocholate <=> Cholic acid. Taurocholate + H2O <=> Cholic acid + Taurine (R02797, EC 3.5.1.24). Catalysed by choloylglycine hydrolase: BHD05_03695.
Glycocholate <=> Cholic acid. Glycocholate + H2O <=> Cholic acid + Glycine (R05835, EC 3.5.1.24). Catalysed by choloylglycine hydrolase: BHD05_03695.
Lactosylceramide <=> Globotriaosylceramide. H2O + Globotriaosylceramide <=> D-Galactose + Lactosylceramide (R05961, EC 3.2.1.22). Catalysed by alpha-galactosidase: BHD05_10865.
CDP-diacylglycerol <=> Phosphatidylglycerophosphate. CDP-diacylglycerol + sn-Glycerol 3-phosphate <=> CMP + Phosphatidylglycerophosphate (R01801, EC 2.7.8.5). Catalysed by CDP-diacylglycerol---glycerol-3-phosphate 3-phosphatidyltransferase: BHD05_13095.
CDP-diacylglycerol + Phosphatidylglycerol <=> Cardiolipin. Phosphatidylglycerol + CDP-diacylglycerol <=> Cardiolipin + CMP (R02030, EC 2.7.8.41). Catalysed by cardiolipin synthase (CMP-forming): BHD05_11715.
Cardiolipin <=> Phosphatidylglycerol. 2 Phosphatidylglycerol <=> Cardiolipin + Glycerol (R07390, EC 2.7.8.-). Catalysed by cardiolipin synthase A/B: BHD05_00830.
D-Glucose 6-phosphate <=> D-Glucose. ATP + D-Glucose <=> ADP + D-Glucose 6-phosphate (R00299, EC 2.7.1.2). Catalysed by glucokinase: BHD05_13705; glucokinase: BHD05_11670.
D-Glucose 6-phosphate <=> D-Fructose 6-phosphate (R00771, EC 5.3.1.9). Catalysed by glucose-6-phosphate isomerase: BHD05_02790, BHD05_10680.
D-Glucose 6-phosphate <=> 1D-myo-Inositol 3-phosphate (R07324, EC 5.5.1.4). Catalysed by myo-inositol-1-phosphate synthase: BHD05_01980.
D-Ornithine <=> D-Arginine. D-Arginine + H2O <=> D-Ornithine + Urea (R02458, EC 3.5.3.10). Catalysed by guanidinobutyrase / D-arginase: BHD05_03190.
Glutathione <=> Cys-Gly. Glutathione + H2O <=> Cys-Gly + L-Glutamate (R00494, EC 3.4.19.13). Catalysed by gamma-glutamyltranspeptidase / glutathione hydrolase: BHD05_06520.
Cys-Gly <=> Glycine + L-Cysteine. Cys-Gly + H2O <=> L-Cysteine + Glycine (R00899, EC 3.4.11.1, 3.4.11.2). Catalysed by leucyl aminopeptidase: BHD05_09990; aminopeptidase N: BHD05_08730.
Glutathione <=> (5-L-Glutamyl)-L-amino acid. Glutathione + L-Amino acid <=> Cys-Gly + (5-L-Glutamyl)-L-amino acid (R01262, EC 2.3.2.2). Catalysed by gamma-glutamyltranspeptidase / glutathione hydrolase: BHD05_06520.
R-S-Glutathione <=> R-S-Cysteinylglycine. R-S-Glutathione + H2O <=> R-S-Cysteinylglycine + L-Glutamate (R03916, EC 2.3.2.2). Catalysed by gamma-glutamyltranspeptidase / glutathione hydrolase: BHD05_06520.
R-S-Cysteinylglycine <=> S-Substituted L-cysteine. R-S-Cysteinylglycine + H2O <=> S-Substituted L-cysteine + Glycine (R04951, EC 3.4.11.1, 3.4.11.2). Catalysed by leucyl aminopeptidase: BHD05_09990; aminopeptidase N: BHD05_08730.
Glutathione disulfide <=> Glutathione. 2 Glutathione + NADP+ <=> Glutathione disulfide + NADPH + H+ (R00115, EC 1.8.1.7). Catalysed by glutathione reductase (NADPH): BHD05_11100.
Glutathione disulfide <=> Glutathione. Hydrogen peroxide + 2 Glutathione <=> Glutathione disulfide + 2 H2O (R00274, EC 1.11.1.9). Catalysed by glutathione peroxidase: BHD05_03440.
Peptide <=> L-Proline. Peptide + H2O <=> L-Proline + Peptide (R00135, EC 3.4.11.5). Catalysed by proline iminopeptidase: BHD05_03400.
4-Hydroxy-2-oxoglutarate <=> Glyoxylate. 4-Hydroxy-2-oxoglutarate <=> Pyruvate + Glyoxylate (R00470, EC 4.1.3.42). Catalysed by 2-dehydro-3-deoxyphosphogluconate aldolase / (4S)-4-hydroxy-2-oxoglutarate aldolase: BHD05_06325.
L-Asparagine <=> L-Aspartate. ATP + L-Aspartate + L-Glutamine + H2O <=> AMP + Diphosphate + L-Asparagine + L-Glutamate (R00578, EC 6.3.5.4). Catalysed by asparagine synthase (glutamine-hydrolysing): BHD05_11805.
ITP <=> IMP. ITP + H2O <=> IMP + Diphosphate (R00720, EC 3.6.1.66). Catalysed by XTP/dITP diphosphohydrolase: BHD05_07370.
ITP <=> IDP. ATP + IDP <=> ADP + ITP (R00722, EC 2.7.4.6). Catalysed by nucleoside-diphosphate kinase: BHD05_08980.
Ethanol <=> Acetaldehyde. Ethanol + NAD+ <=> Acetaldehyde + NADH + H+ (R00754, EC 1.1.1.1). Catalysed by S-(hydroxymethyl)glutathione dehydrogenase / alcohol dehydrogenase: BHD05_11015.
Dolichyl phosphate D-mannose <=> GDP-mannose + Dolichyl phosphate. GDP-mannose + Dolichyl phosphate <=> GDP + Dolichyl phosphate D-mannose (R01009, EC 2.4.1.83). Catalysed by dolichol-phosphate mannosyltransferase: BHD05_11375.
D-Ribose <=> D-Ribose 5-phosphate. ATP + D-Ribose <=> ADP + D-Ribose 5-phosphate (R01051, EC 2.7.1.15). Catalysed by ribokinase: BHD05_13570.
O-Acetyl-L-homoserine <=> L-Homocysteine. O-Acetyl-L-homoserine + Hydrogen sulfide <=> L-Homocysteine + Acetate (R01287, EC 2.5.1.49). Catalysed by O-acetylhomoserine (thiol)-lyase: BHD05_06045, BHD05_07635.
D-Xylose <=> D-Xylulose (R01432, EC 5.3.1.5). Catalysed by xylose isomerase: BHD05_00555.
D-Xylose <=> Xylitol. Xylitol + Oxygen <=> D-Xylose + Hydrogen peroxide (R07152, EC 1.1.3.41). Catalysed by alditol oxidase: BHD05_05825.
Deoxycytidine <=> dCMP. dCMP + H2O <=> Deoxycytidine + Orthophosphate (R01664, EC 3.1.3.5). Catalysed by 5'-nucleotidase: BHD05_02920, BHD05_03330; 5'-nucleotidase: BHD05_02870.
Pyridoxal <=> Pyridoxamine. Pyridoxamine + H2O + Oxygen <=> Pyridoxal + Ammonia + Hydrogen peroxide (R01710, EC 1.4.3.5). Catalysed by pyridoxamine 5'-phosphate oxidase: BHD05_00665, BHD05_08260.
Pyridoxal <=> Pyridoxine. Pyridoxine + Oxygen <=> Pyridoxal + Hydrogen peroxide (R01711, EC 1.4.3.5). Catalysed by pyridoxamine 5'-phosphate oxidase: BHD05_00665, BHD05_08260.
O-Acetyl-L-homoserine <=> L-Homoserine. Acetyl-CoA + L-Homoserine <=> CoA + O-Acetyl-L-homoserine (R01776, EC 2.3.1.31). Catalysed by homoserine O-acetyltransferase/O-succinyltransferase: BHD05_07630.
O-Acetyl-L-homoserine <=> L-Homocysteine. O-Acetyl-L-homoserine + Thiosulfate + Thioredoxin + H+ <=> L-Homocysteine + Sulfite + Thioredoxin disulfide + Acetate (R02026). Catalysed by cystathionine gamma-synthase: BHD05_00605; O-acetylhomoserine (thiol)-lyase: BHD05_06045, BHD05_07635.
Imidazole-4-acetaldehyde <=> Imidazole-4-acetate. Imidazole-4-acetaldehyde + NAD+ + H2O <=> Imidazole-4-acetate + NADH + H+ (R04065, EC 1.2.1.3). Catalysed by aldehyde dehydrogenase (NAD+): BHD05_01710, BHD05_13690.
Mannitol <=> D-Mannitol 1-phosphate. D-Mannitol 1-phosphate + H2O <=> Mannitol + Orthophosphate (R02167, EC 3.1.3.22). Catalysed by mannitol-1-/sugar-/sorbitol-6-phosphatase: BHD05_01765.
D-Mannitol 1-phosphate <=> D-Fructose 6-phosphate. D-Mannitol 1-phosphate + NAD+ <=> D-Fructose 6-phosphate + NADH + H+ (R00758, EC 1.1.1.17). Catalysed by mannitol-1-phosphate 5-dehydrogenase: BHD05_04780.
Nicotinamide-beta-riboside <=> Nicotinamide. Nicotinamide-beta-riboside + Orthophosphate <=> Nicotinamide + alpha-D-Ribose 1-phosphate (R02294, EC 2.4.2.1). Catalysed by purine-nucleoside phosphorylase: BHD05_00080.
Nicotinamide-beta-riboside <=> Nicotinamide D-ribonucleotide. Nicotinamide D-ribonucleotide + H2O <=> Nicotinamide-beta-riboside + Orthophosphate (R02323, EC 3.1.3.5). Catalysed by 5'-nucleotidase: BHD05_02920, BHD05_03330; 5'-nucleotidase: BHD05_02870.
Nicotinamide D-ribonucleotide <=> NAD+. NAD+ + H2O <=> AMP + Nicotinamide D-ribonucleotide (R00103, EC 3.6.1.22). Catalysed by NAD+ diphosphatase: BHD05_07020.
Nicotinamide D-ribonucleotide <=> NAD+. ATP + Nicotinamide D-ribonucleotide <=> Diphosphate + NAD+ (R00137, EC 2.7.7.18). Catalysed by nicotinate-nucleotide adenylyltransferase: BHD05_09035.
Nicotinamide D-ribonucleotide <=> Nicotinate D-ribonucleotide. Nicotinamide D-ribonucleotide + H2O <=> Nicotinate D-ribonucleotide + Ammonia (R02322, EC 3.5.1.42). Catalysed by nicotinamide-nucleotide amidase: BHD05_13090.
L-Rhamnose <=> L-Rhamnulose (R02437, EC 5.3.1.14). Catalysed by L-rhamnose isomerase / sugar isomerase: BHD05_01240.
L-Rhamnulose <=> L-Rhamnulose 1-phosphate. ATP + L-Rhamnulose <=> ADP + L-Rhamnulose 1-phosphate (R03014, EC 2.7.1.5). Catalysed by rhamnulokinase: BHD05_01250.
Deoxycytidine <=> Deoxyuridine. Deoxycytidine + H2O <=> Deoxyuridine + Ammonia (R02485, EC 3.5.4.5). Catalysed by cytidine deaminase: BHD05_00140.
Deoxyuridine <=> dUMP. ATP + Deoxyuridine <=> ADP + dUMP (R02099, EC 2.7.1.21). Catalysed by thymidine kinase: BHD05_00430.
Deoxyuridine <=> dUMP. dUMP + H2O <=> Deoxyuridine + Orthophosphate (R02102, EC 3.1.3.5). Catalysed by 5'-nucleotidase: BHD05_02920, BHD05_03330; 5'-nucleotidase: BHD05_02870.
Deoxyuridine <=> Uracil. Deoxyuridine + Orthophosphate <=> Uracil + 2-Deoxy-D-ribose 1-phosphate (R02484, EC 2.4.2.4, 2.4.2.1). Catalysed by thymidine phosphorylase: BHD05_00135; purine-nucleoside phosphorylase: BHD05_00080.
Mannitol <=> D-Mannitol 1-phosphate. Protein N(pi)-phospho-L-histidine + Mannitol <=> Protein histidine + D-Mannitol 1-phosphate (R02704, EC 2.7.1.197). Catalysed by mannitol PTS system EIIA component: BHD05_04775; mannitol PTS system EIICBA or EIICB component: BHD05_04770.
beta-D-Fructose 6-phosphate <=> alpha-D-Glucose 6-phosphate. alpha-D-Glucose 6-phosphate <=> beta-D-Fructose 6-phosphate (R02740, EC 5.3.1.9). Catalysed by glucose-6-phosphate isomerase: BHD05_02790, BHD05_10680.
2-Deoxy-D-ribose 5-phosphate <=> D-Glyceraldehyde 3-phosphate. 2-Deoxy-D-ribose 5-phosphate <=> D-Glyceraldehyde 3-phosphate + Acetaldehyde (R01066, EC 4.1.2.4). Catalysed by deoxyribose-phosphate aldolase: BHD05_13695.
2-Deoxy-D-ribose 5-phosphate <=> Deoxyribose. 2-Deoxy-D-ribose 5-phosphate + ADP <=> Deoxyribose + ATP (R02750, EC 2.7.1.15). Catalysed by ribokinase: BHD05_13570.
3-Oxoacyl-[acyl-carrier protein] <=> (3R)-3-Hydroxyacyl-[acyl-carrier protein]. (3R)-3-Hydroxyacyl-[acyl-carrier protein] + NADP+ <=> 3-Oxoacyl-[acyl-carrier protein] + NADPH + H+ (R02767, EC 1.1.1.100). Catalysed by 3-oxoacyl-[acyl-carrier protein] reductase: BHD05_02825, BHD05_10750, BHD05_14035.
UDP-N-acetylmuramoyl-L-alanine <=> UDP-N-acetylmuramoyl-L-alanyl-D-glutamate. ATP + UDP-N-acetylmuramoyl-L-alanine + D-Glutamate <=> ADP + Orthophosphate + UDP-N-acetylmuramoyl-L-alanyl-D-glutamate (R02783, EC 6.3.2.9). Catalysed by UDP-N-acetylmuramoylalanine--D-glutamate ligase: murD (BHD05_11595).
UDP-N-acetylmuramoyl-L-alanyl-gamma-D-glutamyl-L-lysine <=> UDPMurNAc(oyl-L-Ala-D-gamma-Glu-L-Lys-D-Ala-D-Ala). ATP + UDP-N-acetylmuramoyl-L-alanyl-gamma-D-glutamyl-L-lysine + D-Alanyl-D-alanine <=> ADP + Orthophosphate + UDPMurNAc(oyl-L-Ala-D-gamma-Glu-L-Lys-D-Ala-D-Ala) (R04573, EC 6.3.2.10). Catalysed by UDP-N-acetylmuramoyl-tripeptide--D-alanyl-D-alanine ligase: BHD05_11605.
UDPMurNAc(oyl-L-Ala-D-gamma-Glu-L-Lys-D-Ala-D-Ala) <=> MurAc(oyl-L-Ala-D-gamma-Glu-L-Lys-D-Ala-D-Ala)-diphospho-undecaprenol. UDPMurNAc(oyl-L-Ala-D-gamma-Glu-L-Lys-D-Ala-D-Ala) + di-trans,poly-cis-Undecaprenyl phosphate <=> UMP + MurAc(oyl-L-Ala-D-gamma-Glu-L-Lys-D-Ala-D-Ala)-diphospho-undecaprenol (R05629, EC 2.7.8.13). Catalysed by phospho-N-acetylmuramoyl-pentapeptide-transferase: BHD05_11600.
MurAc(oyl-L-Ala-D-gamma-Glu-L-Lys-D-Ala-D-Ala)-diphospho-undecaprenol <=> Undecaprenyl-diphospho-N-acetylmuramoyl-(N-acetylglucosamine)-L-alanyl-gamma-D-glutamyl-L-lysyl-D-alanyl-D-alanine. MurAc(oyl-L-Ala-D-gamma-Glu-L-Lys-D-Ala-D-Ala)-diphospho-undecaprenol + UDP-N-acetyl-alpha-D-glucosamine <=> Undecaprenyl-diphospho-N-acetylmuramoyl-(N-acetylglucosamine)-L-alanyl-gamma-D-glutamyl-L-lysyl-D-alanyl-D-alanine + UDP (R05662, EC 2.4.1.227). Catalysed by UDP-N-acetylglucosamine--N-acetylmuramyl-(pentapeptide) pyrophosphoryl-undecaprenol N-acetylglucosamine transferase: BHD05_11585.
XTP <=> Xanthosine 5'-phosphate. XTP + H2O <=> Xanthosine 5'-phosphate + Diphosphate (R02720, EC 3.6.1.66). Catalysed by XTP/dITP diphosphohydrolase: BHD05_07370.
Pantetheine <=> Pantetheine 4'-phosphate. ATP + Pantetheine <=> ADP + Pantetheine 4'-phosphate (R02971, EC 2.7.1.33). Catalysed by type I pantothenate kinase: BHD05_04840.
3-Mercaptolactate <=> Mercaptopyruvate. 3-Mercaptolactate + NAD+ <=> Mercaptopyruvate + NADH + H+ (R03104, EC 1.1.1.27). Catalysed by L-lactate dehydrogenase: BHD05_03200.
UDP-N-acetylmuramoyl-L-alanine <=> UDP-N-acetylmuramate. ATP + UDP-N-acetylmuramate + L-Alanine <=> ADP + Orthophosphate + UDP-N-acetylmuramoyl-L-alanine (R03193, EC 6.3.2.8). Catalysed by UDP-N-acetylmuramate--alanine ligase: BHD05_11580.
O-Acetyl-L-homoserine <=> L-Cystathionine. O-Acetyl-L-homoserine + L-Cysteine <=> L-Cystathionine + Acetate (R03217, EC 2.5.1.48). Catalysed by cystathionine gamma-synthase: BHD05_00605.
4-Trimethylammoniobutanal <=> 4-Trimethylammoniobutanoate. 4-Trimethylammoniobutanal + NAD+ + H2O <=> 4-Trimethylammoniobutanoate + NADH + H+ (R03283, EC 1.2.1.3). Catalysed by aldehyde dehydrogenase (NAD+): BHD05_01710, BHD05_13690.
2-Carboxy-2,5-dihydro-5-oxofuran-2-acetate <=> 3-Carboxy-cis,cis-muconate (R03307, EC 5.5.1.2). Catalysed by 3-carboxy-cis,cis-muconate cycloisomerase: BHD05_03970, BHD05_12670.
3-Carboxy-cis,cis-muconate <=> 3,4-Dihydroxybenzoate. 3,4-Dihydroxybenzoate + Oxygen <=> 3-Carboxy-cis,cis-muconate (R01631, EC 1.13.11.3). Catalysed by protocatechuate 3,4-dioxygenase, alpha subunit: BHD05_03965; protocatechuate 3,4-dioxygenase, beta subunit: BHD05_03960.
2-Carboxy-2,5-dihydro-5-oxofuran-2-acetate <=> 2-Oxo-2,3-dihydrofuran-5-acetate. 2-Carboxy-2,5-dihydro-5-oxofuran-2-acetate <=> 2-Oxo-2,3-dihydrofuran-5-acetate + CO2 (R03470, EC 4.1.1.44). Catalysed by 4-carboxymuconolactone decarboxylase: BHD05_03980.
Carbamate <=> Carbamoyl phosphate. ATP + Carbamate <=> ADP + Carbamoyl phosphate (R01395, EC 6.3.5.5). Catalysed by carbamoyl-phosphate synthase large subunit: BHD05_10440; carbamoyl-phosphate synthase small subunit: BHD05_10435.
D-Allose 6-phosphate <=> D-Allulose 6-phosphate (R09030, EC 5.3.1.6). Catalysed by ribose 5-phosphate isomerase B: BHD05_08755.
L-Selenocysteine <=> L-Alanine + Hydrogen selenide. L-Selenocysteine + Reduced acceptor <=> Hydrogen selenide + L-Alanine + Acceptor (R03599, EC 4.4.1.16). Catalysed by cysteine desulfurase / selenocysteine lyase: BHD05_05665.
alpha-D-Galactosyl-(1->4)-beta-D-galactosyl-(1->4)-beta-D-glucosyl-(1<->1)-ceramide <=> Lactosylceramide. alpha-D-Galactosyl-(1->4)-beta-D-galactosyl-(1->4)-beta-D-glucosyl-(1<->1)-ceramide + H2O <=> D-Galactose + Lactosylceramide (R03618, EC 3.2.1.22). Catalysed by alpha-galactosidase: BHD05_10865.
2-Methylbut-2-enoyl-CoA <=> (S)-2-Methylbutanoyl-CoA. (S)-2-Methylbutanoyl-CoA + Acceptor <=> 2-Methylbut-2-enoyl-CoA + Reduced acceptor (R03172, EC 1.3.8.5). Catalysed by short-chain 2-methylacyl-CoA dehydrogenase: BHD05_13195.
Phenylpropanoate <=> cis-3-(Carboxy-ethyl)-3,5-cyclo-hexadiene-1,2-diol. Phenylpropanoate + Oxygen + NADH + H+ <=> cis-3-(Carboxy-ethyl)-3,5-cyclo-hexadiene-1,2-diol + NAD+ (R06782, EC 1.14.12.19). Catalysed by 3-phenylpropionate/trans-cinnamate dioxygenase ferredoxin reductase component: BHD05_01720, BHD05_07130; 3-phenylpropionate/trans-cinnamate dioxygenase ferredoxin component: BHD05_10715.
5-Hydroxyindoleacetaldehyde <=> 5-Hydroxyindoleacetate. 5-Hydroxyindoleacetaldehyde + NAD+ + H2O <=> 5-Hydroxyindoleacetate + H+ + NADH (R04903, EC 1.2.1.3). Catalysed by aldehyde dehydrogenase (NAD+): BHD05_01710, BHD05_13690.
L-Selenocysteine <=> L-Selenocystathionine. O-Phosphorylhomoserine + L-Selenocysteine <=> L-Selenocystathionine + Orthophosphate (R04944, EC 2.5.1.48). Catalysed by cystathionine gamma-synthase: BHD05_00605.
L-Selenocystathionine <=> Selenohomocysteine. L-Selenocystathionine + H2O <=> Selenohomocysteine + Ammonia + Pyruvate (R04941, EC 4.4.1.13). Catalysed by cysteine-S-conjugate beta-lyase: BHD05_04930.
L-Selenomethionine <=> Selenomethionyl-tRNA(Met). ATP + L-Selenomethionine + tRNA(Met) <=> AMP + Diphosphate + Selenomethionyl-tRNA(Met) (R04773, EC 6.1.1.10). Catalysed by methionyl-tRNA synthetase: BHD05_06095.
L-Selenocysteine <=> L-Selenocystathionine. O-Succinyl-L-homoserine + L-Selenocysteine <=> L-Selenocystathionine + Succinate (R04946, EC 2.5.1.48). Catalysed by cystathionine gamma-synthase: BHD05_00605.
trans-3-Chloroacrylic acid <=> trans-3-Chloroallyl aldehyde. trans-3-Chloroallyl aldehyde + H2O <=> trans-3-Chloroacrylic acid + 2 H+ (R05237, EC 1.2.1.3). Catalysed by aldehyde dehydrogenase (NAD+): BHD05_01710, BHD05_13690.
trans-3-Chloroallyl aldehyde <=> trans-3-Chloro-2-propene-1-ol. trans-3-Chloro-2-propene-1-ol + NAD+ <=> trans-3-Chloroallyl aldehyde + NADH + H+ (R05233, EC 1.1.1.1). Catalysed by S-(hydroxymethyl)glutathione dehydrogenase / alcohol dehydrogenase: BHD05_11015.
cis-3-Chloroacrylic acid <=> cis-3-Chloroallyl aldehyde. cis-3-Chloroallyl aldehyde + H2O <=> cis-3-Chloroacrylic acid + 2 H+ (R05238, EC 1.2.1.3). Catalysed by aldehyde dehydrogenase (NAD+): BHD05_01710, BHD05_13690.
cis-3-Chloroallyl aldehyde <=> cis-3-Chloro-2-propene-1-ol. cis-3-Chloro-2-propene-1-ol + NAD+ <=> cis-3-Chloroallyl aldehyde + NADH + H+ (R05234, EC 1.1.1.1). Catalysed by S-(hydroxymethyl)glutathione dehydrogenase / alcohol dehydrogenase: BHD05_11015.
Chloroacetic acid <=> Chloroacetaldehyde. Chloroacetaldehyde + NAD+ + H2O <=> Chloroacetic acid + NADH + H+ (R05286, EC 1.2.1.3). Catalysed by aldehyde dehydrogenase (NAD+): BHD05_01710, BHD05_13690.
Chloroacetic acid <=> Glycolate. Chloroacetic acid + H2O <=> Glycolate + Hydrochloric acid (R05287, EC 3.8.1.2). Catalysed by 2-haloacid dehalogenase: BHD05_02795.
cis-2-Chloro-4-carboxymethylenebut-2-en-1,4-olide <=> 2-Chloromaleylacetate. cis-2-Chloro-4-carboxymethylenebut-2-en-1,4-olide + H2O <=> 2-Chloromaleylacetate (R05511, EC 3.1.1.45). Catalysed by carboxymethylenebutenolidase: BHD05_09205.
4-Chlorocatechol <=> 5-Chloro-2-hydroxymuconic semialdehyde. 4-Chlorocatechol + Oxygen <=> 5-Chloro-2-hydroxymuconic semialdehyde (R05406, EC 1.13.11.2). Catalysed by catechol 2,3-dioxygenase: BHD05_02995.
L-Allothreonine <=> Glycine. L-Allothreonine <=> Glycine + Acetaldehyde (R06171, EC 4.1.2.48). Catalysed by threonine aldolase: BHD05_02805.
(R)-Lipoate <=> Lipoyl-AMP. ATP + (R)-Lipoate <=> Diphosphate + Lipoyl-AMP (R07770, EC 6.3.1.20). Catalysed by lipoate---protein ligase: BHD05_01150.
4-Fluoromuconolactone <=> 2-Maleylacetate. 4-Fluoromuconolactone + H2O <=> 2-Maleylacetate + Hydrofluoric acid (R08121, EC 3.1.1.45). Catalysed by carboxymethylenebutenolidase: BHD05_09205.
Linamarin <=> Acetone cyanohydrin. Linamarin + H2O <=> Acetone cyanohydrin + beta-D-Glucose (R10040, EC 3.2.1.21). Catalysed by beta-glucosidase: BHD05_00545, BHD05_01120, BHD05_06490.
Propan-2-ol <=> Acetone. Propan-2-ol + NAD+ <=> Acetone + NADH + H+ (R10703, EC 1.1.1.-). Catalysed by alcohol dehydrogenase: BHD05_13440.
(S)-2-Aminobutanoate <=> 2-Oxobutanoate. (S)-2-Aminobutanoate + 2-Oxoglutarate <=> 2-Oxobutanoate + L-Glutamate (R10991, EC 2.6.1.42). Catalysed by branched-chain amino acid aminotransferase: BHD05_14970.
(R)-Lipoate <=> Enzyme N6-(lipoyl)lysine. ATP + (R)-Lipoate + [Lipoyl-carrier protein]-L-lysine <=> Protein N6-(lipoyl)lysine + AMP + Diphosphate (R11143, EC 6.3.1.20). Catalysed by lipoate---protein ligase: BHD05_01150.
Dextran <=> Isomaltose (R11309, EC 3.2.1.11). Catalysed by dextranase: BHD05_12295.
Isomaltose <=> D-Glucose. Isomaltose + H2O <=> alpha-D-Glucose + D-Glucose (R01718, EC 3.2.1.10). Catalysed by oligo-1,6-glucosidase: BHD05_12290.
Triacylated phosphatidyl-myo-inositol tetramannoside <=> Triacylated phosphatidyl-myo-inositol pentamannoside. beta-D-Mannosylphosphodecaprenol + Triacylated phosphatidyl-myo-inositol tetramannoside <=> Decaprenol phosphate + Triacylated phosphatidyl-myo-inositol pentamannoside (R11997, EC 2.4.1.-). Catalysed by alpha-1,2-mannosyltransferase: BHD05_06165.
(R)-Lipoate <=> Lipoylprotein. ATP + (R)-Lipoate + Glycine cleavage system H <=> Lipoylprotein + AMP + Diphosphate (R12433, EC 6.3.1.20). Catalysed by lipoate---protein ligase: BHD05_01150.
Dihydrolipoate <=> Dihydrolipoyl-AMP. ATP + Dihydrolipoate <=> Dihydrolipoyl-AMP + Diphosphate (R12434). Catalysed by lipoate---protein ligase: BHD05_01150.
Bilirubin <=> Biliverdin. Bilirubin + Oxidised coenzyme F420-(gamma-Glu)n <=> Biliverdin + Reduced coenzyme F420-(gamma-Glu)n (R12481, EC 1.3.98.-). Catalysed by F420H(2)-dependent biliverdin reductase: BHD05_02430.
Daidzin <=> Daidzein. Daidzin + H2O <=> Daidzein + beta-D-Glucose (R13051, EC 3.2.1.21). Catalysed by beta-glucosidase: BHD05_00545, BHD05_01120, BHD05_06490.
Acyl-[acyl-carrier protein] + Malonyl-[acyl-carrier protein] <=> 3-Oxoacyl-[acyl-carrier protein] + CO2 + Acyl-carrier protein (R02768, EC 2.3.1.179). Catalysed by 3-oxoacyl-[acyl-carrier-protein] synthase II: BHD05_09785.

[Other genes on the map]
BHD05_08370: F0F1 ATP synthase subunit alpha [K02111; EC 7.1.2.2, 7.2.2.1]
BHD05_08380: F0F1 ATP synthase subunit beta [K02112; EC 7.1.2.2, 7.2.2.1]
BHD05_08365: ATP synthase F1 subunit delta [K02113]
BHD05_08385: ATP synthase F1 subunit epsilon [K02114]
BHD05_08375: F0F1 ATP synthase subunit gamma [K02115]
BHD05_11495: cytochrome c oxidase subunit I [K02274; EC 7.1.1.9]
BHD05_11500: cytochrome c oxidase subunit II [K02275; EC 7.1.1.9]
BHD05_11615: hypothetical protein [K03587; EC 3.4.16.4]
BHD05_06460: NADH dehydrogenase [K03885; EC 1.6.5.9]
BHD05_11470: cystathionine beta-lyase [K03889; EC 7.1.1.8]
BHD05_11480: ubiquinol-cytochrome c reductase cytochrome b subunit [K03891; EC 7.1.1.8]
BHD05_01815: cell division protein FtsI [K05364]
BHD05_10820: hypothetical protein [K07258; EC 3.4.16.4]
BHD05_01095: hypothetical protein [K07260; EC 3.4.17.14]
BHD05_14865: hypothetical protein [K07260; EC 3.4.17.14]
BHD05_06125: hypothetical protein [K14340; EC 2.4.1.-]
BHD05_11490: cytochrome c oxidase subunit IV [K27109; EC 7.1.1.9]

[Modules complete in this genome]
Valine/isoleucine biosynthesis, pyruvate => valine / 2-oxobutanoate => isoleucine (M00019)
Serine biosynthesis, glycerate-3P => serine (M00020)
Cysteine biosynthesis, serine => cysteine (M00021)
Riboflavin biosynthesis, plants and bacteria, GTP => riboflavin/FMN/FAD (M00125)
C10-C20 isoprenoid biosynthesis, bacteria (M00364)
C10-C20 isoprenoid biosynthesis, archaea (M00365)
Histidine biosynthesis, PRPP => histidine (M00026)
Ornithine biosynthesis, glutamate => ornithine (M00028)
Adenine ribonucleotide biosynthesis, IMP => ADP,ATP (M00049)
Guanine ribonucleotide biosynthesis, IMP => GDP,GTP (M00050)
Pyrimidine ribonucleotide biosynthesis, UMP => UDP/UTP,CDP/CTP (M00052)
Deoxyribonucleotide biosynthesis, ADP/GDP/CDP/UDP => dATP/dGTP/dCTP/dUTP (M00053)
beta-Oxidation, acyl-CoA synthesis (M00086)
C1-unit interconversion, prokaryotes (M00140)
Histidine degradation, histidine => N-formiminoglutamate => glutamate (M00045)
Succinate dehydrogenase, prokaryotes (M00149)
Citrate cycle, first carbon oxidation, oxaloacetate => 2-oxoglutarate (M00010)
Citrate cycle, second carbon oxidation, 2-oxoglutarate => oxaloacetate (M00011)
Glyoxylate cycle (M00012)
Glycolysis, core module involving three-carbon compounds (M00002)
Gluconeogenesis, oxaloacetate => fructose-6P (M00003)
Pentose phosphate pathway (Pentose phosphate cycle) (M00004)
PRPP biosynthesis, ribose-5P => PRPP (M00005)
Pentose phosphate pathway, oxidative phase, glucose-6P => ribulose-5P (M00006)
Glycolysis (Embden-Meyerhof pathway), glucose => pyruvate (M00001)
Pentose phosphate pathway, non-oxidative phase, fructose-6P => ribose-5P (M00007)
Citrate cycle (TCA cycle, Krebs cycle) (M00009)
Proline biosynthesis, glutamate => proline (M00015)
Lysine biosynthesis, succinyl-DAP pathway, aspartate => lysine (M00016)
Threonine biosynthesis, aspartate => homoserine => threonine (M00018)
Coenzyme A biosynthesis, pantothenate => CoA (M00120)
C5 isoprenoid biosynthesis, non-mevalonate pathway (M00096)
Cytochrome bc1 complex respiratory unit (M00151)
Cytochrome c oxidase, prokaryotes (M00155)
UDP-Glc biosynthesis, Glc => UDP-Glc (M00549)
Betaine biosynthesis, choline => betaine (M00555)
Glycine cleavage system (M00621)
Galactose degradation, Leloir pathway, galactose => alpha-D-glucose-1P (M00632)
UDP-Gal biosynthesis, Gal => UDP-Gal (M00554)
Isoleucine biosynthesis, threonine => 2-oxobutanoate => isoleucine (M00570)
F-type ATPase, prokaryotes and chloroplasts (M00157)
Phosphate acetyltransferase-acetate kinase pathway, acetyl-CoA => acetate (M00579)
Leucine biosynthesis, 2-oxoisovalerate => 2-oxoisocaproate (M00432)
Pyruvate oxidation, pyruvate => acetyl-CoA (M00307)
Arginine biosynthesis, ornithine => arginine (M00844)
Glycogen degradation, glycogen => glucose-6P (M00855)
dTDP-L-Rha biosynthesis, Glc-1P => dTDP-L-Rha (M00793)
Lipoic acid biosynthesis, plants and bacteria, octanoyl-ACP => dihydrolipoyl-E2/H (M00881)
Pyrimidine deoxyribonucleotide biosynthesis, UDP => dTTP (M00938)
UDP-L-FucNAc biosynthesis, UDP-GlcNAc => UDP-L-FucNAc (M00923)
Proline degradation, proline => glutamate (M00970)
UDP-GlcNAc biosynthesis, prokaryotes, Fru-6P => UDP-GlcNAc (M00909)
Pyridoxal phosphate biosynthesis, R5P + glyceraldehyde-3P + glutamine => pyridoxal-P (M00916)
UDP-MurNAc biosynthesis, Fru-6P => UDP-MurNAc (M00995)
GDP-L-Fuc biosynthesis, GDP-Man => GDP-L-Fuc (M01016)
Ornithine-ammonia cycle (M00978)
UDP-Galf biosynthesis, UDP-Glc => UDP-Galf (M01004)
Methylcitrate cycle (M00982)
GDP-Man biosynthesis, Fru-6P => GDP-Man (M01000)

[Related pathways]
Glycolysis / Gluconeogenesis; Citrate cycle (TCA cycle); Pentose phosphate pathway; Pentose and glucuronate interconversions; Fructose and mannose metabolism; Galactose metabolism; Ascorbate and aldarate metabolism; Fatty acid biosynthesis; Fatty acid elongation; Fatty acid degradation; Mycolic acid biosynthesis; Secondary bile acid biosynthesis; Ubiquinone and other terpenoid-quinone biosynthesis; Oxidative phosphorylation; Arginine biosynthesis; Purine metabolism; Pyrimidine metabolism; Alanine, aspartate and glutamate metabolism; Glycine, serine and threonine metabolism; Monobactam biosynthesis; Cysteine and methionine metabolism; Valine, leucine and isoleucine degradation; Valine, leucine and isoleucine biosynthesis; Lysine biosynthesis; Lysine degradation; Arginine and proline metabolism; Carbapenem biosynthesis; Histidine metabolism; Tyrosine metabolism; Phenylalanine metabolism; Chlorocyclohexane and chlorobenzene degradation; Benzoate degradation; Fluorobenzoate degradation; Tryptophan metabolism; Phenylalanine, tyrosine and tryptophan biosynthesis; Novobiocin biosynthesis; beta-Alanine metabolism; Taurine and hypotaurine metabolism; Selenocompound metabolism; Cyanoamino acid metabolism; D-Amino acid metabolism; Glutathione metabolism; Starch and sucrose metabolism; Other types of O-glycan biosynthesis; Mannose type O-glycan biosynthesis; Amino sugar and nucleotide sugar metabolism; Streptomycin biosynthesis; Polyketide sugar unit biosynthesis; Acarbose and validamycin biosynthesis; O-Antigen nucleotide sugar biosynthesis; O-Antigen repeat unit biosynthesis; Exopolysaccharide biosynthesis; Peptidoglycan biosynthesis; Teichoic acid biosynthesis; Glycerolipid metabolism; Inositol phosphate metabolism; Glycerophospholipid metabolism; Arabinogalactan biosynthesis - Mycobacterium; alpha-Linolenic acid metabolism; Sphingolipid metabolism; Pyruvate metabolism; Xylene degradation; Toluene degradation; Chloroalkane and chloroalkene degradation; Naphthalene degradation; Aminobenzoate degradation; Glyoxylate and dicarboxylate metabolism; Nitrotoluene degradation; Propanoate metabolism; Styrene degradation; Butanoate metabolism; C5-Branched dibasic acid metabolism; One carbon pool by folate; Methane metabolism; Carbon fixation by Calvin cycle; Other carbon fixation pathways; Thiamine metabolism; Riboflavin metabolism; Vitamin B6 metabolism; Nicotinate and nicotinamide metabolism; Pantothenate and CoA biosynthesis; Biotin metabolism; Lipoic acid metabolism; Folate biosynthesis; Porphyrin metabolism; Terpenoid backbone biosynthesis; Carotenoid biosynthesis; Pinene, camphor and geraniol degradation; Nitrogen metabolism; Sulfur metabolism; Degradation of flavonoids; Biosynthesis of various plant secondary metabolites
